One subsystem of Path2Models BMID000000141941, a genome-scale metabolic model of Vibrio anguillarum (strain ATCC 68554 / 775): 1 reaction and 4 genes.
The model assigns no subsystems; reactions are grouped by the KEGG pathway of their KEGG reaction, so a group may be only a fragment of its pathway. Arrows are two-way because the pipeline did not curate directions.

1. Acetyl-CoA:carbon-dioxide ligase (ADP-forming), EC 6.4.1.2
   H(+) + malonyl-CoA(5-) + ADP + phosphate ⇌ acetyl-CoA(4-) + ATP + bicarbonate  (intracellular)
   Genes: VAA_02096 or VAA_02544 or VAA_02545 or VAA_03561
   KEGG R00742

Genes: VAA_02096, VAA_02544, VAA_02545, VAA_03561

Subsystem: Tetracycline biosynthesis